Lysine degradation in an organism or community that the file does not name
Subsystem of SRR9220455.asm1 (Gibbons-Lab/2021_microbiome_course_data), a genome-scale metabolic model of an organism or community that the file does not name. It holds 3 reactions and 4 genes.
The model file names no subsystems; reactions are grouped by the subsystem or pathway that their identifiers have in BiGG, VMH, KEGG or MetaCyc, so a group may be only a fragment of its pathway.

1. BUTCT2
   Acetoacetate + Butanoyl-CoA -> Acetoacetyl-CoA + Butyrate (n-C4:0)  (cytosol)
   Genes: k141_17_30 and k141_17_31

2. GCDH
   Glutaryl-CoA mitochondria <-> Crotonoyl-CoA + CO2 + H+  (cytosol)
   Genes: k141_73_5

3. OGDE1
   2 Oxoadipate + Lipoamide + H+ -> S-Glutaryldihydrolipoamide + CO2  (cytosol)
   Genes: k141_27_123